One subsystem of Path2Models BMID000000141712, a genome-scale metabolic model of Enterococcus faecium (strain Aus0004): 16 reactions and 15 genes.
The model assigns no subsystems; reactions are grouped by the KEGG pathway of their KEGG reaction, so a group may be only a fragment of its pathway. Arrows are two-way because the pipeline did not curate directions.

- D-fructofuranose 1,6-bisphosphate(4-) <=> D-glyceraldehyde 3-phosphate + glycerone phosphate in the intracellular. D-fructose-1,6-bisphosphate D-glyceraldehyde-3-phosphate-lyase (glycerone-phosphate-forming) (EC 4.1.2.13), encoded by EFAU004_00358 or EFAU004_00695 or EFAU004_00701.
- H(+) + NADH(2-) + 3-phosphonato-D-glyceroyl phosphate(4-) <=> D-glyceraldehyde 3-phosphate + NAD(+) + phosphate in the intracellular. D-glyceraldehyde-3-phosphate:NAD+ oxidoreductase (phosphorylating) (EC 1.2.1.12, 1.2.1.13, 1.2.1.59), encoded by EFAU004_01020 or EFAU004_02076.
- glycerone phosphate <=> D-glyceraldehyde 3-phosphate in the intracellular. D-glyceraldehyde-3-phosphate aldose-ketose-isomerase (EC 5.3.1.1), encoded by EFAU004_02074.
- sedoheptulose 7-phosphate(2-) + D-glyceraldehyde 3-phosphate <=> D-xylulose 5-phosphate(2-) + D-ribose 5-phosphate in the intracellular. Sedoheptulose-7-phosphate:D-glyceraldehyde-3-phosphate glycolaldehyde transferase (EC 2.2.1.1), encoded by EFAU004_01009.
- D-ribulose 5-phosphate(2-) <=> D-ribose 5-phosphate in the intracellular. D-ribose-5-phosphate aldose-ketose-isomerase (EC 5.3.1.20, 5.3.1.6), encoded by EFAU004_00089.
- D-xylulose 5-phosphate(2-) <=> D-ribulose 5-phosphate(2-) in the intracellular. D-Ribulose-5-phosphate 3-epimerase (EC 5.1.3.1), encoded by EFAU004_02616.
- D-xylulose 5-phosphate(2-) + D-erythrose 4-phosphate(2-) <=> D-glyceraldehyde 3-phosphate + beta-D-fructofuranose 6-phosphate(2-) in the intracellular. D-Fructose 6-phosphate:D-glyceraldehyde-3-phosphate glycolaldehyde transferase (EC 2.2.1.1), encoded by EFAU004_01009.
- H(+) + 3-phosphonato-D-glyceroyl phosphate(4-) + NADPH <=> NADP(+) + D-glyceraldehyde 3-phosphate + phosphate in the intracellular. D-glyceraldehyde-3-phosphate:NADP+ oxidoreductase (phosphorylating) (EC 1.2.1.13, 1.2.1.59), encoded by EFAU004_01020 or EFAU004_02076.
- H2O + D-fructofuranose 1,6-bisphosphate(4-) <=> beta-D-fructofuranose 6-phosphate(2-) + phosphate in the intracellular. D-Fructose-1,6-bisphosphate 1-phosphohydrolase (EC 3.1.3.11), encoded by EFAU004_02103 or EFAU004_01292.
- NAD(+) + (S)-malate <=> NADH(2-) + CO(2) + pyruvate in the intracellular. (S)-malate:NAD+ oxidoreductase (decarboxylating) (EC 1.1.1.38, 1.1.1.39, 1.1.1.40, 4.1.1.3), encoded by EFAU004_02124.
- CO(2) + ADP + phosphoenolpyruvate <=> ATP + oxaloacetate in the intracellular. ATP:oxaloacetate carboxy-lyase (transphosphorylating;phosphoenolpyruvate-forming) (EC 4.1.1.49), encoded by EFAU004_00495.
- H(+) + oxaloacetate + phosphate <=> CO(2) + H2O + phosphoenolpyruvate in the intracellular. phosphate:oxaloacetate carboxy-lyase (adding phosphate;phosphoenolpyruvate-forming) (EC 4.1.1.31), encoded by EFAU004_00495.
- oxaloacetate + L-glutamate <=> 2-oxoglutarate + L-aspartate(1-) in the intracellular. L-Aspartate:2-oxoglutarate aminotransferase (EC 2.6.1.1), encoded by EFAU004_01141.
- pyruvate + L-glutamate <=> 2-oxoglutarate + L-alanine zwitterion in the intracellular. L-Alanine:2-oxoglutarate aminotransferase (EC 2.6.1.2), encoded by EFAU004_01141.
- D-erythrose 4-phosphate(2-) + glycerone phosphate <=> sedoheptulose 1,7-bisphosphate(4-) in the intracellular. Sedoheptulose 1,7-bisphosphate D-glyceraldehyde-3-phosphate-lyase (EC 4.1.2.-, 4.1.2.13), encoded by EFAU004_00358 or EFAU004_00695 or EFAU004_00701.
- 3-phosphonato-D-glyceroyl phosphate(4-) + ADP <=> 3-phospho-D-glycerate + ATP in the intracellular. ATP:3-phospho-D-glycerate 1-phosphotransferase (EC 2.7.2.3), encoded by EFAU004_02075.

Genes: EFAU004_00358, EFAU004_00695, EFAU004_00701, EFAU004_01020, EFAU004_02076, EFAU004_02074, EFAU004_02103, EFAU004_01292, EFAU004_02075, EFAU004_00495, EFAU004_01009, EFAU004_00089, EFAU004_02616, EFAU004_01141, EFAU004_02124

Subsystem: Carbon fixation in photosynthetic organisms